Alanine, aspartate and glutamate metabolism in an organism or community that the file does not name
Subsystem of Fluoroquinolone-degrading microbial community (Dengtongchu/Community_gsmm), a genome-scale metabolic model of an organism or community that the file does not name. It holds 53 reactions and 65 genes.
The model file names no subsystems; reactions are grouped by the subsystem or pathway that their identifiers have in BiGG, VMH, KEGG or MetaCyc, so a group may be only a fragment of its pathway.

1. Alanine glyoxylate aminotransferase  irreversible (AGTi_Nitrospira_sp__isolate_NOB03), EC 2.6.1.44
   L-Alanine + Glyoxylate <=> Glycine + Pyruvate  (cytosol)
   Genes: G_MEX5219313_1

2. L-alanine transaminase (ALATA_L_Nitrospira_sp__isolate_NOB03), EC 2.6.1.2
   2-Oxoglutarate + L-Alanine <=> L-Glutamate + Pyruvate  (cytosol)
   Genes: G_MEX5217801_1 or G_MEX5220087_1

3. Aspartate transaminase (ASPTA_Nitrospira_sp__isolate_NOB03), EC 2.6.1.1
   2-Oxoglutarate + L-Aspartate <=> L-Glutamate + Oxaloacetate  (cytosol)
   Genes: G_MEX5218626_1 or G_MEX5220087_1

4. Glutamine synthetase (GLNS_Nitrospira_sp__isolate_NOB03), EC 6.3.1.2
   ATP + L-Glutamate + Ammonium => ADP + L-Glutamine + H+ + Phosphate  (cytosol)
   Genes: G_MEX5219445_1

5. Asparagine synthase (glutamine-hydrolysing) (ASNS1_Nitrospira_sp__isolate_NOB03), EC 6.3.5.4
   L-Aspartate + ATP + L-Glutamine + H2O => AMP + L-Asparagine + L-Glutamate + H+ + Diphosphate  (cytosol)
   Genes: G_MEX5216493_1 or G_MEX5216608_1 or G_MEX5216616_1

6. L-asparaginase (ASNN_Nitrospira_sp__isolate_NOB03), EC 3.5.1.1, 3.5.1.38, 3.5.5.4
   L-Asparagine + H2O => L-Aspartate + Ammonium  (cytosol)
   Genes: G_MEX5217543_1

7. Argininosuccinate synthase (ARGSS_Nitrospira_sp__isolate_NOB03), EC 6.3.4.5
   L-Aspartate + ATP + L-Citrulline => AMP + N(omega)-(L-Arginino)succinate + H+ + Diphosphate  (cytosol)
   Genes: G_MEX5217969_1

8. Argininosuccinate lyase (ARGSL_Nitrospira_sp__isolate_NOB03), EC 4.3.2.1
   N(omega)-(L-Arginino)succinate <=> L-Arginine + Fumarate  (cytosol)
   Genes: G_MEX5217970_1

9. E L-alanine-alpha-keto acid aminotransferase (ASPTA6_Nitrospira_sp__isolate_NOB03), EC 2.6.1.12
   L-Alanine + Oxaloacetate <=> L-Aspartate + Pyruvate  (cytosol)
   Genes: G_MEX5219313_1

10. Glutamate Decarboxylase (GLUDC_Nitrospira_sp__isolate_NOB03), EC 4.1.1.15
   L-Glutamate + H+ => 4-Aminobutanoate + CO2  (cytosol)
   Genes: G_MEX5217443_1

11. 4-aminobutyrate transaminase (ABTA_Nitrospira_sp__isolate_NOB03), EC 2.6.1.19
   4-Aminobutanoate + 2-Oxoglutarate => L-Glutamate + Succinic semialdehyde  (cytosol)
   Genes: G_MEX5217967_1

12. Glutamate dehydrogenase  NAD (GLUDxi_Nitrospira_sp__isolate_NOB03), EC 1.4.1.2, 1.4.1.3, 1.4.1.4
   L-Glutamate + H2O + NAD+ <=> 2-Oxoglutarate + H+ + NADH + Ammonium  (cytosol)
   Genes: G_MEX5217918_1

13. Glutamate synthase  NADH2 (GLUSx_Nitrospira_sp__isolate_NOB03), EC 1.4.1.14
   2-Oxoglutarate + L-Glutamine + H+ + NADH => 2 L-Glutamate + NAD+  (cytosol)
   Genes: G_MEX5216828_1 or G_MEX5218450_1

14. Glutamate synthase (NADPH) (GLUSy_Nitrospira_sp__isolate_NOB03), EC 1.4.1.13
   2-Oxoglutarate + L-Glutamine + H+ + NADPH => 2 L-Glutamate + NADP+  (cytosol)
   Genes: G_MEX5219645_1 or (G_MEX5216827_1 and G_MEX5216828_1)

15. Succinate-semialdehyde dehydrogenase (NADP) (SSALy_Nitrospira_sp__isolate_NOB03), EC 1.2.1.16, 1.2.1.79
   H2O + NADP+ + Succinic semialdehyde => 2 H+ + NADPH + Succinate  (cytosol)
   Genes: G_MEX5217444_1

16. Glutaminase (GLUN_Nitrospira_sp__isolate_NOB03), EC 1.4.1.13, 1.4.7.1, 3.5.1.2, 3.5.1.38, 4.3.3.6, 6.3.4.2, 6.3.5.2, 6.3.5.4, 6.3.5.5
   L-Glutamine + H2O => L-Glutamate + Ammonium  (cytosol)
   Genes: G_MEX5219384_1

17. L-alanine dehydrogenase (ALAD_L_Nitrospira_sp__isolate_NOB03), EC 1.4.1.1
   L-Alanine + H2O + NAD+ => H+ + NADH + Ammonium + Pyruvate  (cytosol)
   Genes: G_MEX5219990_1

18. 1-pyrroline-5-carboxylate dehydrogenase (P5CD_Nitrospira_sp__isolate_NOB03), EC 1.2.1.88, 1.5.1.12
   1-Pyrroline-5-carboxylate + 2 H2O + NAD+ => L-Glutamate + H+ + NADH  (cytosol)
   Genes: G_MEX5219626_1

19. L-alanine dehydrogenase (ALAD_L_Nitrospiraceae_bacterium_isolate_NOB01), EC 1.4.1.1
   L-Alanine + H2O + NAD+ => H+ + NADH + Ammonium + Pyruvate  (cytosol)
   Genes: G_MEX5212705_1 or G_MEX5215329_1

20. L-alanine transaminase (ALATA_L_Nitrospiraceae_bacterium_isolate_NOB01), EC 2.6.1.2
   2-Oxoglutarate + L-Alanine <=> L-Glutamate + Pyruvate  (cytosol)
   Genes: G_MEX5213806_1

21. Aspartate transaminase (ASPTA_Nitrospiraceae_bacterium_isolate_NOB01), EC 2.6.1.1
   2-Oxoglutarate + L-Aspartate <=> L-Glutamate + Oxaloacetate  (cytosol)
   Genes: G_MEX5213514_1 or G_MEX5213916_1

22. Glutamine synthetase (GLNS_Nitrospiraceae_bacterium_isolate_NOB01), EC 6.3.1.2
   ATP + L-Glutamate + Ammonium => ADP + L-Glutamine + H+ + Phosphate  (cytosol)
   Genes: G_MEX5212584_1

23. Asparagine synthase (glutamine-hydrolysing) (ASNS1_Nitrospiraceae_bacterium_isolate_NOB01), EC 6.3.5.4
   L-Aspartate + ATP + L-Glutamine + H2O => AMP + L-Asparagine + L-Glutamate + H+ + Diphosphate  (cytosol)
   Genes: G_MEX5213170_1 or G_MEX5213607_1 or G_MEX5213761_1 or G_MEX5214594_1

24. L-asparaginase (ASNN_Nitrospiraceae_bacterium_isolate_NOB01), EC 3.5.1.1, 3.5.1.38, 3.5.5.4
   L-Asparagine + H2O => L-Aspartate + Ammonium  (cytosol)
   Genes: G_MEX5215559_1

25. Argininosuccinate synthase (ARGSS_Nitrospiraceae_bacterium_isolate_NOB01), EC 6.3.4.5
   L-Aspartate + ATP + L-Citrulline => AMP + N(omega)-(L-Arginino)succinate + H+ + Diphosphate  (cytosol)
   Genes: G_MEX5212953_1

26. Argininosuccinate lyase (ARGSL_Nitrospiraceae_bacterium_isolate_NOB01), EC 4.3.2.1
   N(omega)-(L-Arginino)succinate <=> L-Arginine + Fumarate  (cytosol)
   Genes: G_MEX5212952_1

27. Glutamate Decarboxylase (GLUDC_Nitrospiraceae_bacterium_isolate_NOB01), EC 4.1.1.15
   L-Glutamate + H+ => 4-Aminobutanoate + CO2  (cytosol)
   Genes: G_MEX5213328_1

28. 4-aminobutyrate transaminase (ABTA_Nitrospiraceae_bacterium_isolate_NOB01), EC 2.6.1.19
   4-Aminobutanoate + 2-Oxoglutarate => L-Glutamate + Succinic semialdehyde  (cytosol)
   Genes: G_MEX5212955_1

29. Glutamate dehydrogenase  NAD (GLUDxi_Nitrospiraceae_bacterium_isolate_NOB01), EC 1.4.1.2, 1.4.1.3, 1.4.1.4
   L-Glutamate + H2O + NAD+ <=> 2-Oxoglutarate + H+ + NADH + Ammonium  (cytosol)
   Genes: G_MEX5212900_1

30. Glutamate synthase  NADH2 (GLUSx_Nitrospiraceae_bacterium_isolate_NOB01), EC 1.4.1.14
   2-Oxoglutarate + L-Glutamine + H+ + NADH => 2 L-Glutamate + NAD+  (cytosol)
   Genes: G_MEX5215207_1

31. Glutamate synthase (NADPH) (GLUSy_Nitrospiraceae_bacterium_isolate_NOB01), EC 1.4.1.13
   2-Oxoglutarate + L-Glutamine + H+ + NADPH => 2 L-Glutamate + NADP+  (cytosol)
   Genes: G_MEX5215206_1 or G_MEX5215207_1

32. Succinate-semialdehyde dehydrogenase (NAD) (SSALx_Nitrospiraceae_bacterium_isolate_NOB01), EC 1.2.1.16, 1.2.1.24
   H2O + NAD+ + Succinic semialdehyde => 2 H+ + NADH + Succinate  (cytosol)
   Genes: G_MEX5215088_1

33. Glutaminase (GLUN_Nitrospiraceae_bacterium_isolate_NOB01), EC 1.4.1.13, 1.4.7.1, 3.5.1.2, 3.5.1.38, 4.3.3.6, 6.3.4.2, 6.3.5.2, 6.3.5.4, 6.3.5.5
   L-Glutamine + H2O => L-Glutamate + Ammonium  (cytosol)
   Genes: G_MEX5215668_1

34. 1-pyrroline-5-carboxylate dehydrogenase (P5CD_Nitrospiraceae_bacterium_isolate_NOB01), EC 1.2.1.88, 1.5.1.12
   1-Pyrroline-5-carboxylate + 2 H2O + NAD+ => L-Glutamate + H+ + NADH  (cytosol)
   Genes: G_MEX5214856_1

35. Alanine glyoxylate aminotransferase  irreversible (AGTi_Nitrospiraceae_bacterium_isolate_NOB02), EC 2.6.1.44
   L-Alanine + Glyoxylate <=> Glycine + Pyruvate  (cytosol)
   Genes: G_MEX5282781_1

36. L-alanine transaminase (ALATA_L_Nitrospiraceae_bacterium_isolate_NOB02), EC 2.6.1.2
   2-Oxoglutarate + L-Alanine <=> L-Glutamate + Pyruvate  (cytosol)
   Genes: G_MEX5279988_1

37. Aspartate transaminase (ASPTA_Nitrospiraceae_bacterium_isolate_NOB02), EC 2.6.1.1
   2-Oxoglutarate + L-Aspartate <=> L-Glutamate + Oxaloacetate  (cytosol)
   Genes: G_MEX5280850_1 or G_MEX5281963_1

38. Glutamine synthetase (GLNS_Nitrospiraceae_bacterium_isolate_NOB02), EC 6.3.1.2
   ATP + L-Glutamate + Ammonium => ADP + L-Glutamine + H+ + Phosphate  (cytosol)
   Genes: G_MEX5281538_1

39. Asparagine synthase (glutamine-hydrolysing) (ASNS1_Nitrospiraceae_bacterium_isolate_NOB02), EC 6.3.5.4
   L-Aspartate + ATP + L-Glutamine + H2O => AMP + L-Asparagine + L-Glutamate + H+ + Diphosphate  (cytosol)
   Genes: G_MEX5282765_1 or G_MEX5282770_1 or G_MEX5282915_1 or G_MEX5283388_1

40. Glutamate Decarboxylase (GLUDC_Nitrospiraceae_bacterium_isolate_NOB02), EC 4.1.1.15
   L-Glutamate + H+ => 4-Aminobutanoate + CO2  (cytosol)
   Genes: G_MEX5281177_1

41. 4-aminobutyrate transaminase (ABTA_Nitrospiraceae_bacterium_isolate_NOB02), EC 2.6.1.19
   4-Aminobutanoate + 2-Oxoglutarate => L-Glutamate + Succinic semialdehyde  (cytosol)
   Genes: G_MEX5280521_1

42. Glutamate dehydrogenase  NAD (GLUDxi_Nitrospiraceae_bacterium_isolate_NOB02), EC 1.4.1.2, 1.4.1.3, 1.4.1.4
   L-Glutamate + H2O + NAD+ <=> 2-Oxoglutarate + H+ + NADH + Ammonium  (cytosol)
   Genes: G_MEX5281763_1

43. Glutamate synthase  NADH2 (GLUSx_Nitrospiraceae_bacterium_isolate_NOB02), EC 1.4.1.14
   2-Oxoglutarate + L-Glutamine + H+ + NADH => 2 L-Glutamate + NAD+  (cytosol)
   Genes: G_MEX5283671_1

44. Glutamate synthase (NADPH) (GLUSy_Nitrospiraceae_bacterium_isolate_NOB02), EC 1.4.1.13
   2-Oxoglutarate + L-Glutamine + H+ + NADPH => 2 L-Glutamate + NADP+  (cytosol)
   Genes: G_MEX5283671_1 or (G_MEX5283671_1 and G_MEX5283672_1)

45. Succinate-semialdehyde dehydrogenase (NAD) (SSALx_Nitrospiraceae_bacterium_isolate_NOB02), EC 1.2.1.16, 1.2.1.24
   H2O + NAD+ + Succinic semialdehyde => 2 H+ + NADH + Succinate  (cytosol)

46. Glutaminase (GLUN_Nitrospiraceae_bacterium_isolate_NOB02), EC 1.4.1.13, 1.4.7.1, 3.5.1.2, 3.5.1.38, 4.3.3.6, 6.3.4.2, 6.3.5.2, 6.3.5.4, 6.3.5.5
   L-Glutamine + H2O => L-Glutamate + Ammonium  (cytosol)
   Genes: G_MEX5281479_1

47. E L-alanine-alpha-keto acid aminotransferase (ASPTA6_Nitrospiraceae_bacterium_isolate_NOB02), EC 2.6.1.12
   L-Alanine + Oxaloacetate <=> L-Aspartate + Pyruvate  (cytosol)
   Genes: G_MEX5282781_1

48. Argininosuccinate synthase (ARGSS_Nitrospiraceae_bacterium_isolate_NOB02), EC 6.3.4.5
   L-Aspartate + ATP + L-Citrulline => AMP + N(omega)-(L-Arginino)succinate + H+ + Diphosphate  (cytosol)
   Genes: G_MEX5280519_1 or G_MEX5281843_1

49. Argininosuccinate lyase (ARGSL_Nitrospiraceae_bacterium_isolate_NOB02), EC 4.3.2.1
   N(omega)-(L-Arginino)succinate <=> L-Arginine + Fumarate  (cytosol)
   Genes: G_MEX5280518_1

50. L-aspartate oxidase (ASPO1_Nitrospiraceae_bacterium_isolate_NOB02), EC 1.4.3.16, 1.4.3.2
   L-Aspartate + H2O + O2 => Hydrogen peroxide + Ammonium + Oxaloacetate  (cytosol)
   Genes: G_MEX5283701_1

51. L-aspartase (ASPT_Nitrospiraceae_bacterium_isolate_NOB02), EC 4.3.1.1
   L-Aspartate => Fumarate + Ammonium  (cytosol)
   Genes: G_MEX5282339_1

52. L-alanine dehydrogenase (ALAD_L_Nitrospiraceae_bacterium_isolate_NOB02), EC 1.4.1.1
   L-Alanine + H2O + NAD+ => H+ + NADH + Ammonium + Pyruvate  (cytosol)
   Genes: G_MEX5281275_1

53. 1-pyrroline-5-carboxylate dehydrogenase (P5CD_Nitrospiraceae_bacterium_isolate_NOB02), EC 1.2.1.88, 1.5.1.12
   1-Pyrroline-5-carboxylate + 2 H2O + NAD+ => L-Glutamate + H+ + NADH  (cytosol)
   Genes: G_MEX5281891_1